Styrene degradation in Sulfolobus islandicus (strain REY15A)
Subsystem of Path2Models BMID000000142477, a genome-scale metabolic model of Sulfolobus islandicus (strain REY15A). It holds 4 reactions and 4 genes.
The model assigns no subsystems; reactions are grouped by the KEGG pathway of their KEGG reaction, so a group may be only a fragment of its pathway. Arrows are two-way because the pipeline did not curate directions.

reaction | equation | compartment | EC | gene rule | PMID
Homogentisate:oxygen 1,2-oxidoreductase (decyclizing) | H(+) + 4-maleylacetoacetate <-> homogentisate + dioxygen | intracellular | 1.13.11.5 | SIRE_RS02950 [SiRe_0576] | -
2-phenylacetamide amidohydrolase | H(+) + H2O + 2-phenylacetamide <-> H(+) + NH4(+) + phenylacetate | intracellular | 3.5.1.4 | SIRE_RS01750 [SiRe_0345] | -
R05551 | H2O + acrylamide <-> acrylate + NH4(+) | intracellular | 3.5.1.4, 3.5.1.49 | SIRE_RS01750 [SiRe_0345] | -
R05509 | acetate + acryloyl-CoA(4-) <-> acrylate + acetyl-CoA(4-) | intracellular | 2.8.3.12 | SIRE_RS05140 [SiRe_1014] or SIRE_RS05145 [SiRe_1015] | -

Genes: SIRE_RS02950, SIRE_RS01750, SIRE_RS05140, SIRE_RS05145